Phosphonate and phosphinate metabolism in Dinoroseobacter shibae (strain DFL 12)
Subsystem of Path2Models BMID000000140832, a genome-scale metabolic model of Dinoroseobacter shibae (strain DFL 12). It holds 3 reactions and 3 genes.
The model assigns no subsystems; reactions are grouped by the KEGG pathway of their KEGG reaction, so a group may be only a fragment of its pathway. Arrows are two-way because the pipeline did not curate directions.

1. acetyl-CoA:demethylphosphinothricin N-acetyltransferase, EC 2.3.1.-
   H(+) + CoA + N-acetyl demethylphosphinothricin ⇌ acetyl-CoA(4-) + demethyl-phosphinothricin  (intracellular)
   Genes: Dshi_0736

2. RXN0-6733.c, EC 3.6.1.63
   2 H(+) + diphosphate(3-) + alpha-D-ribose 1-methylphosphonate 5-phosphate ⇌ alpha-D-ribose 1-methylphosphonate 5-triphosphate + H2O  (intracellular)
   Genes: Dshi_2917

3. alpha-D-Ribose-1,2-cyclic-phosphate-5-phosphate + H2O <=> D-Ribose 1,5-bisphosphate, EC 3.1.4.55
   kegg_C20440 + H2O ⇌ alpha-D-ribose 1,5-bisphosphate  (intracellular)
   Genes: Dshi_0919

Genes: Dshi_0736, Dshi_2917, Dshi_0919